One subsystem of AGORA2 Bacillus thuringiensis str Al Hakam, a genome-scale metabolic model of Bacillus thuringiensis str Al Hakam, version 2.01: 9 reactions and 13 genes.

1. 1-pyrroline-5-carboxylate dehydrogenase, EC 1.5.1.12
   1-Pyrroline-5-carboxylate + 2 Water + Nicotinamide adenine dinucleotide → L-glutamate + proton + Nicotinamide adenine dinucleotide - reduced  (cytosol)
   Genes: BALH_RS01905

2. Glutamine Synthetase, EC 6.3.1.2
   ATP + L-glutamate + Ammonium → ADP + L-glutamine + proton + hydrogenphosphate  (cytosol)
   Genes: 412694.7.3702_18.peg

3. glutaminase, EC 1.4.1.13, 1.4.7.1, 3.5.1.2, 3.5.1.38, 4.3.3.6, 6.3.4.2, 6.3.5.2, 6.3.5.4, 6.3.5.5
   L-glutamine + Water → L-glutamate + Ammonium  (cytosol)
   Genes: 412694.7.3145.peg or 412694.7.542.peg

4. L-Glutamate:NADP+ oxidoreductase (transaminating), EC 1.4.1.13
   2 L-glutamate + Nicotinamide adenine dinucleotide phosphate ⇌ 2-Oxoglutarate + L-glutamine + proton + Nicotinamide adenine dinucleotide phosphate - reduced  (cytosol)
   Genes: unknown gene and (BALH_RS06400 or BALH_RS02760)

5. 4-aminobutyrate transaminase, EC 2.6.1.19
   4-Aminobutanoate + 2-Oxoglutarate → L-glutamate + Succinic semialdehyde  (cytosol)
   Genes: BALH_RS01995 or BALH_RS21945

6. glutamate racemase, EC 5.1.1.3
   D-Glutamate ⇌ L-glutamate  (cytosol)
   Genes: 412694.7.4521.peg or 412694.7.893.peg

7. D-alanine transaminase, EC 2.6.1.21
   2-Oxoglutarate + D-alanine ⇌ D-Glutamate + Pyruvate  (cytosol)
   Genes: BALH_RS11220 or BALH_RS26005

8. glutamate synthase (NADH2), EC 1.4.1.13
   2-Oxoglutarate + L-glutamine + proton + Nicotinamide adenine dinucleotide - reduced → 2 L-glutamate + Nicotinamide adenine dinucleotide  (cytosol)
   Genes: 412694.7.572_1.peg

9. 1-pyrroline-5-carboxylate dehydrogenase, EC 1.5.1.12
   L-Glutamate 5-semialdehyde + Water + Nicotinamide adenine dinucleotide → L-glutamate + 2 proton + Nicotinamide adenine dinucleotide - reduced  (cytosol)
   Genes: BALH_RS01905

Subsystem: Glutamate metabolism